Path2Models BMID000000140702: Vitamin B6 metabolism
Organism: Lactobacillus crispatus (strain ST1)
10 reactions and 4 genes.
The model assigns no subsystems; reactions are grouped by the KEGG pathway of their KEGG reaction, so a group may be only a fragment of its pathway. Arrows are two-way because the pipeline did not curate directions.

- H(+) + pyridoxamine 5'-phosphate(1-) + ADP <=> ATP + pyridoxaminium(1+) in the intracellular. ATP:pyridoxal 5'-phosphotransferase (EC 2.7.1.35), encoded by LCRIS_01088 or MetaCyc_GIX1_1152_MONOMER.
- H2O + pyridoxamine 5'-phosphate(1-) <=> pyridoxaminium(1+) + phosphate in the intracellular. pyridoxamine-5'-phosphate phosphohydrolase (EC 3.1.3.74), encoded by LCRIS_01088.
- H(+) + pyridoxine 5'-phosphate(2-) + ADP <=> ATP + pyridoxine in the intracellular. ATP:pyridoxine 5'-phosphotransferase (EC 2.7.1.-, 2.7.1.35), encoded by LCRIS_01088 or MetaCyc_GIX1_1152_MONOMER.
- H2O + pyridoxine 5'-phosphate(2-) <=> pyridoxine + phosphate in the intracellular. pyridoxine-5'-phosphate phosphohydrolase (EC 3.1.3.74), encoded by LCRIS_01088.
- H2O + 4-(phosphonooxy)-L-threonine <=> 4-hydroxy-L-threonine + phosphate in the intracellular. O-Phospho-4-hydroxy-L-threonine phospho-lyase (adding water) (EC 4.2.3.1), encoded by LCRIS_01233.
- H(+) + NADH(2-) + 4-pyridoxolactone <=> pyridoxal + NAD(+) in the intracellular. Pyridoxal:NAD+ 4-oxidoreductase (EC 1.1.1.107), encoded by MetaCyc_GIX1_731_MONOMER.
- H(+) + pyridoxal 5'-phosphate + ADP <=> ATP + pyridoxal in the intracellular. ATP:pyridoxal 5'-phosphotransferase (EC 2.7.1.35), encoded by LCRIS_01088 or MetaCyc_GIX1_1152_MONOMER.
- pyridoxal + phosphate <=> pyridoxal 5'-phosphate + H2O in the intracellular. pyridoxal-5'-phosphate phosphohydrolase (EC 3.1.3.74), encoded by LCRIS_01088.
- dioxygen + pyridoxine 5'-phosphate(2-) <=> pyridoxal 5'-phosphate + hydrogen peroxide in the intracellular. Pyridoxine 5-phosphate:oxygen oxidoreductase (EC 1.4.3.5), no gene assigned.
- H2O + pyridoxamine 5'-phosphate(1-) + dioxygen <=> NH4(+) + pyridoxal 5'-phosphate + hydrogen peroxide in the intracellular. Pyridoxamine-5'-phosphate:oxygen oxidoreductase (deaminating) (EC 1.4.3.5), no gene assigned.